One subsystem of AGORA2 Streptococcus pneumoniae GA08780, a genome-scale metabolic model of Streptococcus pneumoniae GA08780, version 2.01: 158 reactions and 109 genes.

1. Demand for ATP, Cytosolic
   ATP + H2O -> ADP + H+ + phosphate  (cytosol)
   MetaNetX MNXR892

2. DNA replication
   -> DNA replication  (cytosol)
   Genes: SPAR17_RS07380 and SPAR17_RS08550 and SPAR17_RS08695 and SPAR17_RS09195 and SPAR17_RS11430 and unknown gene and SPAR17_RS10440 and SPAR17_RS09270 and SPAR17_RS07730 and SPAR17_RS07095 and SPAR17_RS08475 and SPAR17_RS09060 and SPAR17_RS12170 and SPAR17_RS07525 and SPAR17_RS07310 and SPAR17_RS14265 and SPAR17_RS07300 and SPAR17_RS14260 and SPAR17_RS08675 and SPAR17_RS11555 and SPAR17_RS06875 and unknown gene and SPAR17_RS12165

3. Protein biosynthesis
   -> Protein biosynthesis  (cytosol)
   Genes: SPAR17_RS13555 and SPAR17_RS07870 and SPAR17_RS06025 and SPAR17_RS09845 and (SPAR17_RS13025 or SPAR17_RS07930 or SPAR17_RS13740) and SPAR17_RS04530 and SPAR17_RS14120 and SPAR17_RS06075 and SPAR17_RS07865 and SPAR17_RS06635 and SPAR17_RS13415 and SPAR17_RS13455 and SPAR17_RS03795 and SPAR17_RS07220 and SPAR17_RS04520 and SPAR17_RS14190 and SPAR17_RS09710 and SPAR17_RS06995 and SPAR17_RS04665 and SPAR17_RS10445 and SPAR17_RS04735 and SPAR17_RS11550 and SPAR17_RS05425 and SPAR17_RS13635 and SPAR17_RS06085 and SPAR17_RS09575 and SPAR17_RS04480 and SPAR17_RS06920 and SPAR17_RS04740 and SPAR17_RS04555 and SPAR17_RS05430 and SPAR17_RS04505 and SPAR17_RS04465 and SPAR17_RS04550 and SPAR17_RS04430 and SPAR17_RS04440 and unknown gene and SPAR17_RS04495 and SPAR17_RS06130 and SPAR17_RS06295 and SPAR17_RS10135 and SPAR17_RS04865 and SPAR17_RS09580 and SPAR17_RS04560 and SPAR17_RS04490 and SPAR17_RS05445 and SPAR17_RS12850 and SPAR17_RS05420 and SPAR17_RS14065 and SPAR17_RS13675 and SPAR17_RS04475 and SPAR17_RS08635 and SPAR17_RS04525 and SPAR17_RS10130 and unknown gene and SPAR17_RS04460 and SPAR17_RS04570 and SPAR17_RS04435 and SPAR17_RS04450 and SPAR17_RS04870 and SPAR17_RS13735 and SPAR17_RS09450 and SPAR17_RS04455 and SPAR17_RS09420 and SPAR17_RS04510 and SPAR17_RS05315 and SPAR17_RS11175 and SPAR17_RS11020 and SPAR17_RS04470 and SPAR17_RS04515 and SPAR17_RS08645 and SPAR17_RS04500 and SPAR17_RS04445 and SPAR17_RS14385 and SPAR17_RS04485 and SPAR17_RS10435 and SPAR17_RS11045

4. RNA transcription
   -> RNA transcription  (cytosol)
   Genes: SPAR17_RS09100 and SPAR17_RS10520 and SPAR17_RS06945 and SPAR17_RS09200 and unknown gene and SPAR17_RS12680 and SPAR17_RS09095 and SPAR17_RS12685 and SPAR17_RS13180 and SPAR17_RS08480 and SPAR17_RS04565 and SPAR17_RS05950 and unknown gene

Boundary reactions, cytosol, leaves the system: 5-deoxyribose; 5-Methylthio-D-ribose; Hydroquinone; Sodium; L-homocysteine; Ubiquinol-8; teichuronic acid (GlcA + GalNac, 45 repeating unit).

Boundary reactions, cytosol, both ways: 4,5-dihydroxy-2,3-pentanedione; Produced biomass; Peptidoglycan polymer (n-1 subunits).

Boundary reactions, extracellular space, both ways: meso-2,6-Diaminoheptanedioate; 4-Aminobenzoate; 4-Amino-5-hydroxymethyl-2-methylpyrimidine; 7-Aminoclonazepam; Tyr-194 of apo-glycogenin protein (primer for glycogen synthesis); Acetate; Acetaldehyde; N-acetyl-D-glucosamine; N-acetylneuraminate; Adenine; Adenosylcobalamin; L-alanine; L-alanyl-L-aspartate; L-alanyl-L-glutamine; L-alanyl-L-glutamate; L-alanylglycine; L-alanyl-L-histidine; L-alanyl-L-leucine; L-alanyl-L-threonine; 7-Amino Nitrozepam; L-arabinose; Arbutin; L-arginine; L-asparagine; L-aspartate; Biotin; calcium(2+); Cadmium; cellobiose; L-cysteinylglycine; Chloramphenicol; Chloride; Carbon dioxide; Co2+; Cu2+; L-cysteine; Clonazepam; Gemcitabine; 2,2-Difluorodeoxyuridine; Ethanol; formaldehyde; Fe2+; Fe3+; Folate; Formate; D-Fructose; D-Galactose; galactitol; D-Glucosamine; glycolaldehyde; D-glucose; D-glucuronate; L-glutamine; L-glutamate; Glycine; Glycyl-L-asparagine; Glycyl-L-aspartate; glycine betaine; Glycerol; Gly-Cys; Glycyl-L-glutamine; Glycyl-L-glutamate; glycogen, structure 2 (glycogenin-1,6-{7[1,4-Glc], 4[1,4-Glc]}); glycogen, structure 4 (glycogenin-1,6-{2[1,4-Glc], [1,4-Glc]}); glycogen, structure 5 (glycogenin-2[1,4-Glc]); Glycylleucine; Glycyl-L-methionine; Glycylphenylalanine; Glycylproline; Glycyl-L-tyrosine; proton; Water; Hydrogen sulfide; hyaluronan; hyaluronan degradation product 1; hyaluronan biosynthesis, precursor 1; Hg2+; L-histidine; L-isoleucine; Chicory inulin; potassium; Kestose (2 fru, 1 glc inulin-type fructo-oligosaccharide); Kestopentaose (4 fru, 1 glc inulin-type fructo-oligosaccharide); Kestotetraose (3 fru, 1 glc inulin-type fructo-oligosaccharide); L-lactate; Lactulose; Lactose; L-leucine; L-lysine; Maltose; Maltohexaose; maltotriose; D-Mannose; mannotriose (beta-1,4); D-Methionine; L-methionine; L-methionyl-L-alanine; L-methionine-R-sulfoxide; L-Methionine Sulfoxide; magnesium; Mn2+; D-Mannitol; Menaquinone 7; Sodium; Nicotinate; Nicotinamide; Nitrosochloramphenicol; Ammonium; NMN; Nitrate; Nitrazepam, Benzalin, Neozepam; O2; Ornithine; Lead; L-phenylalanine; Protoheme; hydrogenphosphate; (R)-Pantothenate; L-proline; Putrescine; Pyridoxine; Ubiquinone-8; Raffinose; Riboflavin; Salicin; D-glucitol; sulfate; Spermidine; Stachyose; Succinate; Sucrose; Thiamin; L-threonine; trimethylamine; Trimethylamine N-oxide; Trehalose; L-tryptophan; L-tyrosine; uracil; Urea; L-valine; Xanthine; aldehydo-D-xylose; Zinc.

Genes: SPAR17_RS07380, SPAR17_RS08550, SPAR17_RS08695, SPAR17_RS09195, SPAR17_RS11430, SPAR17_RS10440, SPAR17_RS09270, SPAR17_RS07730, SPAR17_RS07095, SPAR17_RS08475, SPAR17_RS09060, SPAR17_RS12170, SPAR17_RS07525, SPAR17_RS07310, SPAR17_RS14265, SPAR17_RS07300, SPAR17_RS14260, SPAR17_RS08675, SPAR17_RS11555, SPAR17_RS06875, SPAR17_RS12165, SPAR17_RS13555, SPAR17_RS07870, SPAR17_RS06025, SPAR17_RS09845, SPAR17_RS13025, SPAR17_RS07930, SPAR17_RS13740, SPAR17_RS04530, SPAR17_RS14120, SPAR17_RS06075, SPAR17_RS07865, SPAR17_RS06635, SPAR17_RS13415, SPAR17_RS13455, SPAR17_RS03795, SPAR17_RS07220, SPAR17_RS04520, SPAR17_RS14190, SPAR17_RS09710, SPAR17_RS06995, SPAR17_RS04665, SPAR17_RS10445, SPAR17_RS04735, SPAR17_RS11550, SPAR17_RS05425, SPAR17_RS13635, SPAR17_RS06085, SPAR17_RS09575, SPAR17_RS04480, SPAR17_RS06920, SPAR17_RS04740, SPAR17_RS04555, SPAR17_RS05430, SPAR17_RS04505, SPAR17_RS04465, SPAR17_RS04550, SPAR17_RS04430, SPAR17_RS04440, SPAR17_RS04495, SPAR17_RS06130, SPAR17_RS06295, SPAR17_RS10135, SPAR17_RS04865, SPAR17_RS09580, SPAR17_RS04560, SPAR17_RS04490, SPAR17_RS05445, SPAR17_RS12850, SPAR17_RS05420, SPAR17_RS14065, SPAR17_RS13675, SPAR17_RS04475, SPAR17_RS08635, SPAR17_RS04525, SPAR17_RS10130, SPAR17_RS04460, SPAR17_RS04570, SPAR17_RS04435, SPAR17_RS04450, SPAR17_RS04870, SPAR17_RS13735, SPAR17_RS09450, SPAR17_RS04455, SPAR17_RS09420, SPAR17_RS04510, SPAR17_RS05315, SPAR17_RS11175, SPAR17_RS11020, SPAR17_RS04470, SPAR17_RS04515, SPAR17_RS08645, SPAR17_RS04500, SPAR17_RS04445, SPAR17_RS14385, SPAR17_RS04485, SPAR17_RS10435, SPAR17_RS11045, SPAR17_RS09100, SPAR17_RS10520, SPAR17_RS06945, SPAR17_RS09200, SPAR17_RS12680, SPAR17_RS09095, SPAR17_RS12685, SPAR17_RS13180, SPAR17_RS08480, SPAR17_RS04565, SPAR17_RS05950

Subsystem: Exchange/demand reaction